Organism: Saccharomyces cerevisiae
Category: Metabolite Pathway / Metabolic

Description
Phosphatidyl ethanolamine reacts with S-adenosylmethionine through a phosphatdylethanolamine N-methyltransferase resulting in the release of hydrogen ion and S-adenosylhomocysteine an a PE-NMe. The PE-NMe reacts with S'-adenosylmethionine through a phosphotidyl-N-methylethanolamine N-methyltransferase resulting in the release of hydrogen ion, s-adenosylhomocysteine and PE-NMe2. The PE-NMe2 reacts with s-adenosylmethionine through a phosphotidyl-N-methylethanolamine N-methyltransferase resuilting in the release of hydrogen ion, s-adenosylhomocysteine and PC

Proteins
Phosphatidyl-N-methylethanolamine N-methyltransferase (OPI3, P05375); Phosphatidylethanolamine N-methyltransferase (CHO2, P05374)

Metabolites
Hydrogen Ion; PC(16:1(11Z)/16:1(9Z)); PE(16:1(11Z)/16:1(9Z)); PE-NMe(16:1(11Z)/16:1(9Z)); PE-NMe2(16:1(11Z)/16:1(9Z)); S-Adenosylhomocysteine; S-Adenosylmethionine

Reactions and transport
1. PE(16:1(11Z)/16:1(9Z)) + S-Adenosylmethionine => S-Adenosylhomocysteine + Hydrogen Ion + PE-NMe(16:1(11Z)/16:1(9Z)); catalysed by Phosphatidylethanolamine N-methyltransferase (CHO2); EC 2.1.1.17
2. S-Adenosylmethionine + PE-NMe(16:1(11Z)/16:1(9Z)) => S-Adenosylhomocysteine + Hydrogen Ion + PE-NMe2(16:1(11Z)/16:1(9Z)); catalysed by Phosphatidyl-N-methylethanolamine N-methyltransferase (OPI3); EC 2.1.1.17,2.1.1.71
3. PE-NMe2(16:1(11Z)/16:1(9Z)) + S-Adenosylmethionine => PC(16:1(11Z)/16:1(9Z)) + S-Adenosylhomocysteine + Hydrogen Ion; catalysed by Phosphatidyl-N-methylethanolamine N-methyltransferase (OPI3)

References
PMID 20656373, PMID 11115895, PMID 16246068, PMID 8585325, PMID 2445736, PMID 9169869, PMID 8840504, PMID 8641269

Pathway: Phosphatidylcholine Biosynthesis PC(16:1(11Z)/16:1(9Z)) (SMP0002600, PW002870)